AGORA 1.03 Anaerococcus vaginalis ATCC 51170: Pentose phosphate pathway
Organism: Anaerococcus vaginalis ATCC 51170
16 reactions and 17 genes.

1. Deoxyribokinase, EC 2.7.1.15
   ATP + 2-deoxy-D-ribose → 2-deoxy-D-ribose 5-phosphate(2-) + ADP + H+  (cytosol)
   Genes: g.2788.peg.1559

2. 2-Deoxy-D-ribose-5-phosphate acetaldehyde-lyase
   2-deoxy-D-ribose 5-phosphate(2-) ⇌ acetaldehyde + Glyceraldehyde 3-phosphate  (cytosol)
   Genes: g.2788.peg.257

3. Transaldolase, EC 2.2.1.2
   Glyceraldehyde 3-phosphate + Sedoheptulose 7-phosphate ⇌ D-Erythrose 4-phosphate + D-Fructose 6-phosphate  (cytosol)
   Genes: 655811.4.peg.382

4. Sedoheptulose 1,7-bisphosphate D-glyceraldehyde-3-phosphate-lyase, EC 4.1.2, 4.1.2.13
   Sedoheptulose 1,7-bisphosphate ⇌ Dihydroxyacetone phosphate + D-Erythrose 4-phosphate  (cytosol)
   Genes: g.2788.peg.335 or g.2788.peg.783 or g.2788.peg.776

5. Transketolase, EC 2.2.1.1
   D-Erythrose 4-phosphate + D-xylulose 5-phosphate(2-) ⇌ D-Fructose 6-phosphate + Glyceraldehyde 3-phosphate  (cytosol)
   Genes: 655811.4.peg.153 or 655811.4.peg.381

6. Transketolase, EC 2.2.1.1
   alpha-D-Ribose 5-phosphate + D-xylulose 5-phosphate(2-) ⇌ Glyceraldehyde 3-phosphate + Sedoheptulose 7-phosphate  (cytosol)
   Genes: 655811.4.peg.153 or 655811.4.peg.381

7. ATPSedoheptulose 7-phosphate 1-phosphotransferase, EC 2.7.1, 2.7.1.11
   ATP + Sedoheptulose 7-phosphate → ADP + H+ + Sedoheptulose 1,7-bisphosphate  (cytosol)
   Genes: g.2788.peg.10

8. Phosphogluconate Dehydrogenase, EC 1.1.1.351, 1.1.1.44
   6-Phospho-D-gluconate + NADP+ → CO2 + NADPH + D-ribulose 5-phosphate(2-)  (cytosol)
   Genes: 655811.4.peg.1001

9. Ribulose 5-Phosphate 3-Epimerase, EC 5.1.3.1
   D-ribulose 5-phosphate(2-) ⇌ D-xylulose 5-phosphate(2-)  (cytosol)
   Genes: g.2788.peg.918

10. Ribose-5-Phosphate Isomerase, EC 5.3.1.6
   alpha-D-Ribose 5-phosphate ⇌ D-ribulose 5-phosphate(2-)  (cytosol)
   Genes: 655811.4.peg.154

11. phosphogluconate dehydrogenase, NAD-dependent
   6-Phospho-D-gluconate + NAD+ → CO2 + NADH + D-ribulose 5-phosphate(2-)  (cytosol)
   Genes: g.2788.peg.453

12. Phosphopentomutase, EC 5.4.2, 5.4.2.2, 5.4.2.7
   alpha-D-Ribose 1-phosphate ⇌ alpha-D-Ribose 5-phosphate  (cytosol)
   Genes: g.2788.peg.408

13. Phosphoribosylpyrophosphate Synthetase, EC 2.7.6.1
   ATP + alpha-D-Ribose 5-phosphate ⇌ AMP + H+ + 5-Phospho-alpha-D-ribose 1-diphosphate  (cytosol)
   Genes: g.2788.peg.633

14. Ribokinase, EC 2.7.1.15
   ATP + D-ribose → ADP + H+ + alpha-D-Ribose 5-phosphate  (cytosol)
   Genes: g.2788.peg.1559

15. D-Ribulokinase
   ATP + D-ribulose → ADP + H+ + D-ribulose 5-phosphate(2-)  (cytosol)
   Genes: g.2788.peg.1214

16. Xylulokinase, EC 2.7.1.17
   ATP + D-xylulose → ADP + H+ + D-xylulose 5-phosphate(2-)  (cytosol)
   Genes: g.2788.peg.44